Reactions with no subsystem in Saccharomyces cerevisiae S288C (part 28 of 84)
Subsystem of RBA model of The Consensus Genome-Scale Metabolic Model of Yeast (SchubertP/DeleteriousGenes), a genome-scale metabolic model of Saccharomyces cerevisiae S288C. It holds 5178 reactions and 1384 genes.

reaction | equation | compartment | EC | gene rule | PMID
PROD_YGL038C: production reaction for YGL038C (µmol) | 0.019 Ala-tRNA(Ala) [cytoplasm] + 0.96 GTP [cytoplasm] + 1.44 H2O [cytoplasm] + 0.001 Cys-tRNA(Cys) [cytoplasm] + 0.038 Asp-tRNA(Asp) [cytoplasm] + 0.018 Glu-tRNA(Glu) [cytoplasm] + 0.022 Phe-tRNA(Phe) [cytoplasm] + 0.017 Gly-tRNA(Gly) [cytoplasm] + 0.011 His-tRNA(His) [cytoplasm] + 0.035 Ile-tRNA(Ile) [cytoplasm] + 0.038 Lys-tRNA(Lys) [cytoplasm] + 0.044 Leu-tRNA(Leu) [cytoplasm] + 0.012 Met-tRNA(Met) [cytoplasm] + 0.031 Asn-tRNA(Asn) [cytoplasm] + 0.03 Pro-tRNA(Pro) [cytoplasm] + 0.021 Gln-tRNA(Gln) [cytoplasm] + 0.018 Arg-tRNA(Arg) [cytoplasm] + 0.051 Ser-tRNA(Ser) [cytoplasm] + 0.023 Thr-tRNA(Thr) [cytoplasm] + 0.022 Val-tRNA(Val) [cytoplasm] + 0.011 Trp-tRNA(Trp) [cytoplasm] + 0.018 Tyr-tRNA(Tyr) [cytoplasm] + 0.001 Mn(2+) [cytoplasm] + 0.48 ATP [cytoplasm] → 0.019 tRNA(Ala) [cytoplasm] + 0.96 GDP [cytoplasm] + 1.44 phosphate [cytoplasm] + 1.92 H+ [cytoplasm] + 0.001 tRNA(Cys) [cytoplasm] + 0.038 tRNA(Asp) [cytoplasm] + 0.018 tRNA(Glu) [cytoplasm] + 0.022 tRNA(Phe) [cytoplasm] + 0.017 tRNA(Gly) [cytoplasm] + 0.011 tRNA(His) [cytoplasm] + 0.035 tRNA(Ile) [cytoplasm] + 0.038 tRNA(Lys) [cytoplasm] + 0.044 tRNA(Leu) [cytoplasm] + 0.012 tRNA(Met) [cytoplasm] + 0.031 tRNA(Asn) [cytoplasm] + 0.03 tRNA(Pro) [cytoplasm] + 0.021 tRNA(Gln) [cytoplasm] + 0.018 tRNA(Arg) [cytoplasm] + 0.051 tRNA(Ser) [cytoplasm] + 0.023 tRNA(Thr) [cytoplasm] + 0.022 tRNA(Val) [cytoplasm] + 0.011 tRNA(Trp) [cytoplasm] + 0.018 tRNA(Tyr) [cytoplasm] + 0.48 capacity pm_translation [cytoplasm] + 0.48 ADP [cytoplasm] + 0.024 capacity pm_folding [cytoplasm] + macromolecule YGL038C (P31755) [endoplasmic reticulum] | several | - | - | -
V_EC_r_4242: r_4242_enzyme concentration (µmol) | macromolecule YGL038C (P31755) [endoplasmic reticulum] + 67.6232 fwd efficiency r_4242_enzyme [cytoplasm] + 60.8608 rev efficiency r_4242_enzyme [cytoplasm] → 0.48 compartment density for er [endoplasmic reticulum] + 0.48 compartment density for cell [cell] | several | - | OCH1 | -
PROD_YGL040C: production reaction for YGL040C (µmol) | 0.034 Ala-tRNA(Ala) + 0.684 GTP + 1.026 H2O + 0.009 Cys-tRNA(Cys) + 0.024 Asp-tRNA(Asp) + 0.019 Glu-tRNA(Glu) + 0.014 Phe-tRNA(Phe) + 0.026 Gly-tRNA(Gly) + 0.009 His-tRNA(His) + 0.026 Ile-tRNA(Ile) + 0.015 Lys-tRNA(Lys) + 0.034 Leu-tRNA(Leu) + 0.006 Met-tRNA(Met) + 0.013 Asn-tRNA(Asn) + 0.02 Pro-tRNA(Pro) + 0.006 Gln-tRNA(Gln) + 0.021 Arg-tRNA(Arg) + 0.019 Ser-tRNA(Ser) + 0.013 Thr-tRNA(Thr) + 0.018 Val-tRNA(Val) + 0.002 Trp-tRNA(Trp) + 0.014 Tyr-tRNA(Tyr) + 0.001 Zn(2+) + 0.342 ATP → 0.034 tRNA(Ala) + 0.684 GDP + 1.026 phosphate + 1.368 H+ + 0.009 tRNA(Cys) + 0.024 tRNA(Asp) + 0.019 tRNA(Glu) + 0.014 tRNA(Phe) + 0.026 tRNA(Gly) + 0.009 tRNA(His) + 0.026 tRNA(Ile) + 0.015 tRNA(Lys) + 0.034 tRNA(Leu) + 0.006 tRNA(Met) + 0.013 tRNA(Asn) + 0.02 tRNA(Pro) + 0.006 tRNA(Gln) + 0.021 tRNA(Arg) + 0.019 tRNA(Ser) + 0.013 tRNA(Thr) + 0.018 tRNA(Val) + 0.002 tRNA(Trp) + 0.014 tRNA(Tyr) + 0.342 capacity pm_translation + 0.342 ADP + 0.0171 capacity pm_folding + macromolecule YGL040C (P05373) | cytoplasm | - | - | -
V_EC_PPBNGS: PPBNGS_enzyme concentration (µmol) | macromolecule YGL040C (P05373) [cytoplasm] + 0.200982 fwd efficiency PPBNGS_enzyme [cytoplasm] → 0.342 compartment density for c [cytoplasm] + 0.342 compartment density for cell [cell] | several | - | HEM2 | -
PROD_YGL047W: production reaction for YGL047W (µmol) | 0.008 Ala-tRNA(Ala) [cytoplasm] + 0.404 GTP [cytoplasm] + 0.606 H2O [cytoplasm] + 0.006 Cys-tRNA(Cys) [cytoplasm] + 0.01 Asp-tRNA(Asp) [cytoplasm] + 0.013 Glu-tRNA(Glu) [cytoplasm] + 0.012 Phe-tRNA(Phe) [cytoplasm] + 0.015 Gly-tRNA(Gly) [cytoplasm] + 0.004 His-tRNA(His) [cytoplasm] + 0.016 Ile-tRNA(Ile) [cytoplasm] + 0.01 Lys-tRNA(Lys) [cytoplasm] + 0.02 Leu-tRNA(Leu) [cytoplasm] + 0.004 Met-tRNA(Met) [cytoplasm] + 0.006 Asn-tRNA(Asn) [cytoplasm] + 0.008 Pro-tRNA(Pro) [cytoplasm] + 0.013 Gln-tRNA(Gln) [cytoplasm] + 0.009 Arg-tRNA(Arg) [cytoplasm] + 0.017 Ser-tRNA(Ser) [cytoplasm] + 0.009 Thr-tRNA(Thr) [cytoplasm] + 0.015 Val-tRNA(Val) [cytoplasm] + 0.001 Trp-tRNA(Trp) [cytoplasm] + 0.006 Tyr-tRNA(Tyr) [cytoplasm] + 0.202 ATP [cytoplasm] → 0.008 tRNA(Ala) [cytoplasm] + 0.404 GDP [cytoplasm] + 0.606 phosphate [cytoplasm] + 0.808 H+ [cytoplasm] + 0.006 tRNA(Cys) [cytoplasm] + 0.01 tRNA(Asp) [cytoplasm] + 0.013 tRNA(Glu) [cytoplasm] + 0.012 tRNA(Phe) [cytoplasm] + 0.015 tRNA(Gly) [cytoplasm] + 0.004 tRNA(His) [cytoplasm] + 0.016 tRNA(Ile) [cytoplasm] + 0.01 tRNA(Lys) [cytoplasm] + 0.02 tRNA(Leu) [cytoplasm] + 0.004 tRNA(Met) [cytoplasm] + 0.006 tRNA(Asn) [cytoplasm] + 0.008 tRNA(Pro) [cytoplasm] + 0.013 tRNA(Gln) [cytoplasm] + 0.009 tRNA(Arg) [cytoplasm] + 0.017 tRNA(Ser) [cytoplasm] + 0.009 tRNA(Thr) [cytoplasm] + 0.015 tRNA(Val) [cytoplasm] + 0.001 tRNA(Trp) [cytoplasm] + 0.006 tRNA(Tyr) [cytoplasm] + 0.202 capacity pm_translation [cytoplasm] + 0.202 ADP [cytoplasm] + 0.0101 capacity pm_folding [cytoplasm] + macromolecule YGL047W (P53178) [endoplasmic reticulum] | several | - | - | -
PROD_YGL055W: production reaction for YGL055W (µmol) | 0.035 Ala-tRNA(Ala) [cytoplasm] + 1.02 GTP [cytoplasm] + 1.53 H2O [cytoplasm] + 0.004 Cys-tRNA(Cys) [cytoplasm] + 0.028 Asp-tRNA(Asp) [cytoplasm] + 0.023 Glu-tRNA(Glu) [cytoplasm] + 0.025 Phe-tRNA(Phe) [cytoplasm] + 0.037 Gly-tRNA(Gly) [cytoplasm] + 0.021 His-tRNA(His) [cytoplasm] + 0.038 Ile-tRNA(Ile) [cytoplasm] + 0.038 Lys-tRNA(Lys) [cytoplasm] + 0.042 Leu-tRNA(Leu) [cytoplasm] + 0.014 Met-tRNA(Met) [cytoplasm] + 0.024 Asn-tRNA(Asn) [cytoplasm] + 0.018 Pro-tRNA(Pro) [cytoplasm] + 0.015 Gln-tRNA(Gln) [cytoplasm] + 0.022 Arg-tRNA(Arg) [cytoplasm] + 0.031 Ser-tRNA(Ser) [cytoplasm] + 0.029 Thr-tRNA(Thr) [cytoplasm] + 0.027 Val-tRNA(Val) [cytoplasm] + 0.015 Trp-tRNA(Trp) [cytoplasm] + 0.024 Tyr-tRNA(Tyr) [cytoplasm] + 0.001 iron(2+) [cytoplasm] + 0.51 ATP [cytoplasm] → 0.035 tRNA(Ala) [cytoplasm] + 1.02 GDP [cytoplasm] + 1.53 phosphate [cytoplasm] + 2.04 H+ [cytoplasm] + 0.004 tRNA(Cys) [cytoplasm] + 0.028 tRNA(Asp) [cytoplasm] + 0.023 tRNA(Glu) [cytoplasm] + 0.025 tRNA(Phe) [cytoplasm] + 0.037 tRNA(Gly) [cytoplasm] + 0.021 tRNA(His) [cytoplasm] + 0.038 tRNA(Ile) [cytoplasm] + 0.038 tRNA(Lys) [cytoplasm] + 0.042 tRNA(Leu) [cytoplasm] + 0.014 tRNA(Met) [cytoplasm] + 0.024 tRNA(Asn) [cytoplasm] + 0.018 tRNA(Pro) [cytoplasm] + 0.015 tRNA(Gln) [cytoplasm] + 0.022 tRNA(Arg) [cytoplasm] + 0.031 tRNA(Ser) [cytoplasm] + 0.029 tRNA(Thr) [cytoplasm] + 0.027 tRNA(Val) [cytoplasm] + 0.015 tRNA(Trp) [cytoplasm] + 0.024 tRNA(Tyr) [cytoplasm] + 0.51 capacity pm_translation [cytoplasm] + 0.51 ADP [cytoplasm] + 0.0255 capacity pm_folding [cytoplasm] + macromolecule YGL055W (P21147) [endoplasmic reticulum] | several | - | - | -
V_EC_r_2183: r_2183_enzyme concentration (µmol) | macromolecule YGL055W (P21147) [endoplasmic reticulum] + 73.4577 fwd efficiency r_2183_enzyme [cytoplasm] → 0.51 compartment density for er [endoplasmic reticulum] + 0.51 compartment density for cell [cell] | several | - | OLE1 | -
V_EC_r_2182: r_2182_enzyme concentration (µmol) | macromolecule YGL055W (P21147) [endoplasmic reticulum] + 73.4577 fwd efficiency r_2182_enzyme [cytoplasm] → 0.51 compartment density for er [endoplasmic reticulum] + 0.51 compartment density for cell [cell] | several | - | OLE1 | -
PROD_YGL062W: production reaction for YGL062W (µmol) | 0.102 Ala-tRNA(Ala) + 2.356 GTP + 3.534 H2O + 0.012 Cys-tRNA(Cys) + 0.077 Asp-tRNA(Asp) + 0.075 Glu-tRNA(Glu) + 0.047 Phe-tRNA(Phe) + 0.09 Gly-tRNA(Gly) + 0.029 His-tRNA(His) + 0.072 Ile-tRNA(Ile) + 0.065 Lys-tRNA(Lys) + 0.104 Leu-tRNA(Leu) + 0.026 Met-tRNA(Met) + 0.046 Asn-tRNA(Asn) + 0.055 Pro-tRNA(Pro) + 0.05 Gln-tRNA(Gln) + 0.066 Arg-tRNA(Arg) + 0.06 Ser-tRNA(Ser) + 0.063 Thr-tRNA(Thr) + 0.1 Val-tRNA(Val) + 0.008 Trp-tRNA(Trp) + 0.031 Tyr-tRNA(Tyr) + 0.001 biotin + 0.001 Zn(2+) + 1.178 ATP → 0.102 tRNA(Ala) + 2.356 GDP + 3.534 phosphate + 4.712 H+ + 0.012 tRNA(Cys) + 0.077 tRNA(Asp) + 0.075 tRNA(Glu) + 0.047 tRNA(Phe) + 0.09 tRNA(Gly) + 0.029 tRNA(His) + 0.072 tRNA(Ile) + 0.065 tRNA(Lys) + 0.104 tRNA(Leu) + 0.026 tRNA(Met) + 0.046 tRNA(Asn) + 0.055 tRNA(Pro) + 0.05 tRNA(Gln) + 0.066 tRNA(Arg) + 0.06 tRNA(Ser) + 0.063 tRNA(Thr) + 0.1 tRNA(Val) + 0.008 tRNA(Trp) + 0.031 tRNA(Tyr) + 1.178 capacity pm_translation + 1.178 ADP + 0.0589 capacity pm_folding + macromolecule YGL062W (P11154) | cytoplasm | - | - | -
V_EC_PC_iso2: PC_iso2_enzyme concentration (µmol) | macromolecule YGL062W (P11154) [cytoplasm] + 1988.84 fwd efficiency PC_iso2_enzyme [cytoplasm] → 1.178 compartment density for c [cytoplasm] + 1.178 compartment density for cell [cell] | several | - | PYC1 | -
PROD_YGL063W: production reaction for YGL063W (µmol) | 0.027 Ala-tRNA(Ala) + 0.74 GTP + 1.11 H2O + 0.011 Cys-tRNA(Cys) + 0.015 Asp-tRNA(Asp) + 0.02 Glu-tRNA(Glu) + 0.015 Phe-tRNA(Phe) + 0.026 Gly-tRNA(Gly) + 0.011 His-tRNA(His) + 0.02 Ile-tRNA(Ile) + 0.016 Lys-tRNA(Lys) + 0.04 Leu-tRNA(Leu) + 0.009 Met-tRNA(Met) + 0.016 Asn-tRNA(Asn) + 0.021 Pro-tRNA(Pro) + 0.018 Gln-tRNA(Gln) + 0.028 Arg-tRNA(Arg) + 0.021 Ser-tRNA(Ser) + 0.017 Thr-tRNA(Thr) + 0.02 Val-tRNA(Val) + 0.005 Trp-tRNA(Trp) + 0.014 Tyr-tRNA(Tyr) + 0.37 ATP → 0.027 tRNA(Ala) + 0.74 GDP + 1.11 phosphate + 1.48 H+ + 0.011 tRNA(Cys) + 0.015 tRNA(Asp) + 0.02 tRNA(Glu) + 0.015 tRNA(Phe) + 0.026 tRNA(Gly) + 0.011 tRNA(His) + 0.02 tRNA(Ile) + 0.016 tRNA(Lys) + 0.04 tRNA(Leu) + 0.009 tRNA(Met) + 0.016 tRNA(Asn) + 0.021 tRNA(Pro) + 0.018 tRNA(Gln) + 0.028 tRNA(Arg) + 0.021 tRNA(Ser) + 0.017 tRNA(Thr) + 0.02 tRNA(Val) + 0.005 tRNA(Trp) + 0.014 tRNA(Tyr) + 0.37 capacity pm_translation + 0.37 ADP + 0.0185 capacity pm_folding + macromolecule YGL063W (P53167) | cytoplasm | - | - | -
V_EC_r_1095_iso2: r_1095_iso2_enzyme concentration (µmol) | macromolecule YGL063W (P53167) [cytoplasm] + 3.42 fwd efficiency r_1095_iso2_enzyme [cytoplasm] + 3.42 rev efficiency r_1095_iso2_enzyme [cytoplasm] → 0.37 compartment density for c [cytoplasm] + 0.37 compartment density for cell [cell] | several | - | PUS2 | -
PROD_YGL065C: production reaction for YGL065C (µmol) | 0.03 Ala-tRNA(Ala) [cytoplasm] + 1.006 GTP [cytoplasm] + 1.509 H2O [cytoplasm] + 0.006 Cys-tRNA(Cys) [cytoplasm] + 0.022 Asp-tRNA(Asp) [cytoplasm] + 0.037 Glu-tRNA(Glu) [cytoplasm] + 0.037 Phe-tRNA(Phe) [cytoplasm] + 0.022 Gly-tRNA(Gly) [cytoplasm] + 0.01 His-tRNA(His) [cytoplasm] + 0.043 Ile-tRNA(Ile) [cytoplasm] + 0.037 Lys-tRNA(Lys) [cytoplasm] + 0.053 Leu-tRNA(Leu) [cytoplasm] + 0.008 Met-tRNA(Met) [cytoplasm] + 0.025 Asn-tRNA(Asn) [cytoplasm] + 0.019 Pro-tRNA(Pro) [cytoplasm] + 0.019 Gln-tRNA(Gln) [cytoplasm] + 0.015 Arg-tRNA(Arg) [cytoplasm] + 0.032 Ser-tRNA(Ser) [cytoplasm] + 0.023 Thr-tRNA(Thr) [cytoplasm] + 0.033 Val-tRNA(Val) [cytoplasm] + 0.007 Trp-tRNA(Trp) [cytoplasm] + 0.025 Tyr-tRNA(Tyr) [cytoplasm] + 0.503 ATP [cytoplasm] → 0.03 tRNA(Ala) [cytoplasm] + 1.006 GDP [cytoplasm] + 1.509 phosphate [cytoplasm] + 2.012 H+ [cytoplasm] + 0.006 tRNA(Cys) [cytoplasm] + 0.022 tRNA(Asp) [cytoplasm] + 0.037 tRNA(Glu) [cytoplasm] + 0.037 tRNA(Phe) [cytoplasm] + 0.022 tRNA(Gly) [cytoplasm] + 0.01 tRNA(His) [cytoplasm] + 0.043 tRNA(Ile) [cytoplasm] + 0.037 tRNA(Lys) [cytoplasm] + 0.053 tRNA(Leu) [cytoplasm] + 0.008 tRNA(Met) [cytoplasm] + 0.025 tRNA(Asn) [cytoplasm] + 0.019 tRNA(Pro) [cytoplasm] + 0.019 tRNA(Gln) [cytoplasm] + 0.015 tRNA(Arg) [cytoplasm] + 0.032 tRNA(Ser) [cytoplasm] + 0.023 tRNA(Thr) [cytoplasm] + 0.033 tRNA(Val) [cytoplasm] + 0.007 tRNA(Trp) [cytoplasm] + 0.025 tRNA(Tyr) [cytoplasm] + 0.503 capacity pm_translation [cytoplasm] + 0.503 ADP [cytoplasm] + 0.02515 capacity pm_folding [cytoplasm] + macromolecule YGL065C (P43636) [endoplasmic reticulum] | several | - | - | -
V_EC_r_4244: r_4244_enzyme concentration (µmol) | macromolecule YGL065C (P43636) [endoplasmic reticulum] + 7.45326 fwd efficiency r_4244_enzyme [cytoplasm] + 6.70793 rev efficiency r_4244_enzyme [cytoplasm] → 0.503 compartment density for er [endoplasmic reticulum] + 0.503 compartment density for cell [cell] | several | - | ALG2 | -
V_EC_r_4243: r_4243_enzyme concentration (µmol) | macromolecule YGL065C (P43636) [endoplasmic reticulum] + 7.45326 fwd efficiency r_4243_enzyme [cytoplasm] + 6.70793 rev efficiency r_4243_enzyme [cytoplasm] → 0.503 compartment density for er [endoplasmic reticulum] + 0.503 compartment density for cell [cell] | several | - | ALG2 | -
PROD_YGL067W: production reaction for YGL067W (µmol) | 0.016 Ala-tRNA(Ala) [cytoplasm] + 0.768 GTP [cytoplasm] + 1.152 H2O [cytoplasm] + 0.013 Cys-tRNA(Cys) [cytoplasm] + 0.02 Asp-tRNA(Asp) [cytoplasm] + 0.023 Glu-tRNA(Glu) [cytoplasm] + 0.023 Phe-tRNA(Phe) [cytoplasm] + 0.02 Gly-tRNA(Gly) [cytoplasm] + 0.006 His-tRNA(His) [cytoplasm] + 0.029 Ile-tRNA(Ile) [cytoplasm] + 0.023 Lys-tRNA(Lys) [cytoplasm] + 0.033 Leu-tRNA(Leu) [cytoplasm] + 0.004 Met-tRNA(Met) [cytoplasm] + 0.027 Asn-tRNA(Asn) [cytoplasm] + 0.017 Pro-tRNA(Pro) [cytoplasm] + 0.01 Gln-tRNA(Gln) [cytoplasm] + 0.016 Arg-tRNA(Arg) [cytoplasm] + 0.035 Ser-tRNA(Ser) [cytoplasm] + 0.026 Thr-tRNA(Thr) [cytoplasm] + 0.022 Val-tRNA(Val) [cytoplasm] + 0.005 Trp-tRNA(Trp) [cytoplasm] + 0.016 Tyr-tRNA(Tyr) [cytoplasm] + 0.003 Mg(2+) [cytoplasm] + 0.001 Zn(2+) [cytoplasm] + 0.384 ATP [cytoplasm] → 0.016 tRNA(Ala) [cytoplasm] + 0.768 GDP [cytoplasm] + 1.152 phosphate [cytoplasm] + 1.536 H+ [cytoplasm] + 0.013 tRNA(Cys) [cytoplasm] + 0.02 tRNA(Asp) [cytoplasm] + 0.023 tRNA(Glu) [cytoplasm] + 0.023 tRNA(Phe) [cytoplasm] + 0.02 tRNA(Gly) [cytoplasm] + 0.006 tRNA(His) [cytoplasm] + 0.029 tRNA(Ile) [cytoplasm] + 0.023 tRNA(Lys) [cytoplasm] + 0.033 tRNA(Leu) [cytoplasm] + 0.004 tRNA(Met) [cytoplasm] + 0.027 tRNA(Asn) [cytoplasm] + 0.017 tRNA(Pro) [cytoplasm] + 0.01 tRNA(Gln) [cytoplasm] + 0.016 tRNA(Arg) [cytoplasm] + 0.035 tRNA(Ser) [cytoplasm] + 0.026 tRNA(Thr) [cytoplasm] + 0.022 tRNA(Val) [cytoplasm] + 0.005 tRNA(Trp) [cytoplasm] + 0.016 tRNA(Tyr) [cytoplasm] + 0.384 capacity pm_translation [cytoplasm] + 0.384 ADP [cytoplasm] + 0.0192 capacity pm_folding [cytoplasm] + macromolecule YGL067W (P53164) [peroxisome] | several | - | - | -
V_EC_NADDPp: NADDPp_enzyme concentration (µmol) | macromolecule YGL067W (P53164) [peroxisome] + 4.284 fwd efficiency NADDPp_enzyme [cytoplasm] → 0.384 compartment density for p [peroxisome] + 0.384 compartment density for cell [cell] | several | - | NPY1 | -
PROD_YGL068W: production reaction for YGL068W (µmol) | 0.019 Ala-tRNA(Ala) [cytoplasm] + 0.388 GTP [cytoplasm] + 0.776 H2O [cytoplasm] + 0.009 Asp-tRNA(Asp) [cytoplasm] + 0.015 Glu-tRNA(Glu) [cytoplasm] + 0.005 Phe-tRNA(Phe) [cytoplasm] + 0.012 Gly-tRNA(Gly) [cytoplasm] + 0.001 His-tRNA(His) [cytoplasm] + 0.013 Ile-tRNA(Ile) [cytoplasm] + 0.023 Lys-tRNA(Lys) [cytoplasm] + 0.018 Leu-tRNA(Leu) [cytoplasm] + 0.005 Met-tRNA(Met) [cytoplasm] + 0.005 Asn-tRNA(Asn) [cytoplasm] + 0.01 Pro-tRNA(Pro) [cytoplasm] + 0.002 Gln-tRNA(Gln) [cytoplasm] + 0.005 Arg-tRNA(Arg) [cytoplasm] + 0.018 Ser-tRNA(Ser) [cytoplasm] + 0.018 Thr-tRNA(Thr) [cytoplasm] + 0.015 Val-tRNA(Val) [cytoplasm] + 0.001 Trp-tRNA(Trp) [cytoplasm] + 0.388 ATP [cytoplasm] + 0.194 ATP [mitochondrion] + 0.194 H2O [mitochondrion] → 0.019 tRNA(Ala) [cytoplasm] + 0.388 GDP [cytoplasm] + 0.776 phosphate [cytoplasm] + 0.97 H+ [cytoplasm] + 0.009 tRNA(Asp) [cytoplasm] + 0.015 tRNA(Glu) [cytoplasm] + 0.005 tRNA(Phe) [cytoplasm] + 0.012 tRNA(Gly) [cytoplasm] + 0.001 tRNA(His) [cytoplasm] + 0.013 tRNA(Ile) [cytoplasm] + 0.023 tRNA(Lys) [cytoplasm] + 0.018 tRNA(Leu) [cytoplasm] + 0.005 tRNA(Met) [cytoplasm] + 0.005 tRNA(Asn) [cytoplasm] + 0.01 tRNA(Pro) [cytoplasm] + 0.002 tRNA(Gln) [cytoplasm] + 0.005 tRNA(Arg) [cytoplasm] + 0.018 tRNA(Ser) [cytoplasm] + 0.018 tRNA(Thr) [cytoplasm] + 0.015 tRNA(Val) [cytoplasm] + 0.001 tRNA(Trp) [cytoplasm] + 0.194 capacity pm_translation [cytoplasm] + 0.388 ADP [cytoplasm] + 0.0097 capacity pm_folding [cytoplasm] + 0.0097 capacity pm_tom_translocation [cytoplasm] + 0.194 ADP [mitochondrion] + 0.194 phosphate [mitochondrion] + 0.194 H+ [mitochondrion] + 0.0097 capacity pm_tim23_translocation [cytoplasm] + macromolecule YGL068W (P53163) [mitochondrion] | several | - | - | -
PROD_YGL070C: production reaction for YGL070C (µmol) | 0.002 Ala-tRNA(Ala) [cytoplasm] + 0.244 GTP [cytoplasm] + 0.366 H2O [cytoplasm] + 0.008 Cys-tRNA(Cys) [cytoplasm] + 0.007 Asp-tRNA(Asp) [cytoplasm] + 0.009 Glu-tRNA(Glu) [cytoplasm] + 0.009 Phe-tRNA(Phe) [cytoplasm] + 0.004 Gly-tRNA(Gly) [cytoplasm] + 0.003 His-tRNA(His) [cytoplasm] + 0.004 Ile-tRNA(Ile) [cytoplasm] + 0.005 Lys-tRNA(Lys) [cytoplasm] + 0.008 Leu-tRNA(Leu) [cytoplasm] + 0.003 Met-tRNA(Met) [cytoplasm] + 0.007 Asn-tRNA(Asn) [cytoplasm] + 0.005 Pro-tRNA(Pro) [cytoplasm] + 0.006 Gln-tRNA(Gln) [cytoplasm] + 0.012 Arg-tRNA(Arg) [cytoplasm] + 0.011 Ser-tRNA(Ser) [cytoplasm] + 0.009 Thr-tRNA(Thr) [cytoplasm] + 0.007 Val-tRNA(Val) [cytoplasm] + 0.003 Tyr-tRNA(Tyr) [cytoplasm] + 0.122 ATP [cytoplasm] → 0.002 tRNA(Ala) [cytoplasm] + 0.244 GDP [cytoplasm] + 0.366 phosphate [cytoplasm] + 0.488 H+ [cytoplasm] + 0.008 tRNA(Cys) [cytoplasm] + 0.007 tRNA(Asp) [cytoplasm] + 0.009 tRNA(Glu) [cytoplasm] + 0.009 tRNA(Phe) [cytoplasm] + 0.004 tRNA(Gly) [cytoplasm] + 0.003 tRNA(His) [cytoplasm] + 0.004 tRNA(Ile) [cytoplasm] + 0.005 tRNA(Lys) [cytoplasm] + 0.008 tRNA(Leu) [cytoplasm] + 0.003 tRNA(Met) [cytoplasm] + 0.007 tRNA(Asn) [cytoplasm] + 0.005 tRNA(Pro) [cytoplasm] + 0.006 tRNA(Gln) [cytoplasm] + 0.012 tRNA(Arg) [cytoplasm] + 0.011 tRNA(Ser) [cytoplasm] + 0.009 tRNA(Thr) [cytoplasm] + 0.007 tRNA(Val) [cytoplasm] + 0.003 tRNA(Tyr) [cytoplasm] + 0.122 capacity pm_translation [cytoplasm] + 0.122 ADP [cytoplasm] + 0.0061 capacity pm_folding [cytoplasm] + macromolecule YGL070C (P27999) [nucleus] | several | - | - | -
PROD_YGL076C: production reaction for YGL076C (µmol) | 0.024 Ala-tRNA(Ala) + 0.488 GTP + 0.732 H2O + 0.004 Asp-tRNA(Asp) + 0.016 Glu-tRNA(Glu) + 0.01 Phe-tRNA(Phe) + 0.015 Gly-tRNA(Gly) + 0.004 His-tRNA(His) + 0.021 Ile-tRNA(Ile) + 0.029 Lys-tRNA(Lys) + 0.02 Leu-tRNA(Leu) + 0.002 Met-tRNA(Met) + 0.014 Asn-tRNA(Asn) + 0.011 Pro-tRNA(Pro) + 0.012 Gln-tRNA(Gln) + 0.015 Arg-tRNA(Arg) + 0.012 Ser-tRNA(Ser) + 0.009 Thr-tRNA(Thr) + 0.014 Val-tRNA(Val) + 0.002 Trp-tRNA(Trp) + 0.01 Tyr-tRNA(Tyr) + 0.244 ATP → 0.024 tRNA(Ala) + 0.488 GDP + 0.732 phosphate + 0.976 H+ + 0.004 tRNA(Asp) + 0.016 tRNA(Glu) + 0.01 tRNA(Phe) + 0.015 tRNA(Gly) + 0.004 tRNA(His) + 0.021 tRNA(Ile) + 0.029 tRNA(Lys) + 0.02 tRNA(Leu) + 0.002 tRNA(Met) + 0.014 tRNA(Asn) + 0.011 tRNA(Pro) + 0.012 tRNA(Gln) + 0.015 tRNA(Arg) + 0.012 tRNA(Ser) + 0.009 tRNA(Thr) + 0.014 tRNA(Val) + 0.002 tRNA(Trp) + 0.01 tRNA(Tyr) + 0.244 capacity pm_translation + 0.244 ADP + 0.0122 capacity pm_folding + macromolecule YGL076C (P05737) | cytoplasm | - | - | -
PROD_YGL077C: production reaction for YGL077C (µmol) | 0.046 Ala-tRNA(Ala) [cytoplasm] + 1.126 GTP [cytoplasm] + 3.941 H2O [cytoplasm] + 0.016 Cys-tRNA(Cys) [cytoplasm] + 0.017 Asp-tRNA(Asp) [cytoplasm] + 0.023 Glu-tRNA(Glu) [cytoplasm] + 0.043 Phe-tRNA(Phe) [cytoplasm] + 0.043 Gly-tRNA(Gly) [cytoplasm] + 0.014 His-tRNA(His) [cytoplasm] + 0.045 Ile-tRNA(Ile) [cytoplasm] + 0.024 Lys-tRNA(Lys) [cytoplasm] + 0.054 Leu-tRNA(Leu) [cytoplasm] + 0.015 Met-tRNA(Met) [cytoplasm] + 0.023 Asn-tRNA(Asn) [cytoplasm] + 0.022 Pro-tRNA(Pro) [cytoplasm] + 0.009 Gln-tRNA(Gln) [cytoplasm] + 0.012 Arg-tRNA(Arg) [cytoplasm] + 0.057 Ser-tRNA(Ser) [cytoplasm] + 0.028 Thr-tRNA(Thr) [cytoplasm] + 0.038 Val-tRNA(Val) [cytoplasm] + 0.015 Trp-tRNA(Trp) [cytoplasm] + 0.019 Tyr-tRNA(Tyr) [cytoplasm] + 2.815 ATP [cytoplasm] + 0.001 GPI anchored protein (1 short and 1 long chain FAs) [endoplasmic reticulum] + 0.002 protein N-glycosylated [cell envelope] → 0.046 tRNA(Ala) [cytoplasm] + 1.126 GDP [cytoplasm] + 3.941 phosphate [cytoplasm] + 4.504 H+ [cytoplasm] + 0.016 tRNA(Cys) [cytoplasm] + 0.017 tRNA(Asp) [cytoplasm] + 0.023 tRNA(Glu) [cytoplasm] + 0.043 tRNA(Phe) [cytoplasm] + 0.043 tRNA(Gly) [cytoplasm] + 0.014 tRNA(His) [cytoplasm] + 0.045 tRNA(Ile) [cytoplasm] + 0.024 tRNA(Lys) [cytoplasm] + 0.054 tRNA(Leu) [cytoplasm] + 0.015 tRNA(Met) [cytoplasm] + 0.023 tRNA(Asn) [cytoplasm] + 0.022 tRNA(Pro) [cytoplasm] + 0.009 tRNA(Gln) [cytoplasm] + 0.012 tRNA(Arg) [cytoplasm] + 0.057 tRNA(Ser) [cytoplasm] + 0.028 tRNA(Thr) [cytoplasm] + 0.038 tRNA(Val) [cytoplasm] + 0.015 tRNA(Trp) [cytoplasm] + 0.019 tRNA(Tyr) [cytoplasm] + 0.563 capacity pm_translation [cytoplasm] + 2.815 ADP [cytoplasm] + 0.02815 capacity pm_folding [cytoplasm] + 0.003 protein [endoplasmic reticulum] + 0.563 capacity pm_secretion [cytoplasm] + macromolecule YGL077C (P19807) [cell envelope] | several | - | - | -
V_EC_CHLt2: CHLt2_enzyme concentration (µmol) | macromolecule YGL077C (P19807) [cell envelope] → 0.563 compartment density for ce [cell envelope] + 0.563 compartment density for cell [cell] | several | - | HNM1 | -
V_EC_tx_chol_ce2c_iso1: tx_chol_ce2c_iso1_enzyme concentration (µmol) | macromolecule YGL077C (P19807) [cell envelope] + 45 fwd efficiency tx_chol_ce2c_iso1_enzyme [cytoplasm] + 45 rev efficiency tx_chol_ce2c_iso1_enzyme [cytoplasm] → 0.563 compartment density for ce [cell envelope] + 0.563 compartment density for cell [cell] | several | - | HNM1 | -
V_EC_ETHAt: ETHAt_enzyme concentration (µmol) | macromolecule YGL077C (P19807) [cell envelope] + 45 rev efficiency ETHAt_enzyme [cytoplasm] → 0.563 compartment density for ce [cell envelope] + 0.563 compartment density for cell [cell] | several | - | HNM1 | -
PROD_YGL080W: production reaction for YGL080W (µmol) | 0.01 Ala-tRNA(Ala) [cytoplasm] + 0.26 GTP [cytoplasm] + 0.52 H2O [cytoplasm] + 0.001 Cys-tRNA(Cys) [cytoplasm] + 0.004 Asp-tRNA(Asp) [cytoplasm] + 0.007 Glu-tRNA(Glu) [cytoplasm] + 0.009 Phe-tRNA(Phe) [cytoplasm] + 0.007 Gly-tRNA(Gly) [cytoplasm] + 0.002 His-tRNA(His) [cytoplasm] + 0.007 Ile-tRNA(Ile) [cytoplasm] + 0.015 Lys-tRNA(Lys) [cytoplasm] + 0.012 Leu-tRNA(Leu) [cytoplasm] + 0.003 Met-tRNA(Met) [cytoplasm] + 0.004 Asn-tRNA(Asn) [cytoplasm] + 0.006 Pro-tRNA(Pro) [cytoplasm] + 0.006 Gln-tRNA(Gln) [cytoplasm] + 0.003 Arg-tRNA(Arg) [cytoplasm] + 0.007 Ser-tRNA(Ser) [cytoplasm] + 0.011 Thr-tRNA(Thr) [cytoplasm] + 0.005 Val-tRNA(Val) [cytoplasm] + 0.002 Trp-tRNA(Trp) [cytoplasm] + 0.009 Tyr-tRNA(Tyr) [cytoplasm] + 0.26 ATP [cytoplasm] + 0.13 ATP [mitochondrion] + 0.13 H2O [mitochondrion] → 0.01 tRNA(Ala) [cytoplasm] + 0.26 GDP [cytoplasm] + 0.52 phosphate [cytoplasm] + 0.65 H+ [cytoplasm] + 0.001 tRNA(Cys) [cytoplasm] + 0.004 tRNA(Asp) [cytoplasm] + 0.007 tRNA(Glu) [cytoplasm] + 0.009 tRNA(Phe) [cytoplasm] + 0.007 tRNA(Gly) [cytoplasm] + 0.002 tRNA(His) [cytoplasm] + 0.007 tRNA(Ile) [cytoplasm] + 0.015 tRNA(Lys) [cytoplasm] + 0.012 tRNA(Leu) [cytoplasm] + 0.003 tRNA(Met) [cytoplasm] + 0.004 tRNA(Asn) [cytoplasm] + 0.006 tRNA(Pro) [cytoplasm] + 0.006 tRNA(Gln) [cytoplasm] + 0.003 tRNA(Arg) [cytoplasm] + 0.007 tRNA(Ser) [cytoplasm] + 0.011 tRNA(Thr) [cytoplasm] + 0.005 tRNA(Val) [cytoplasm] + 0.002 tRNA(Trp) [cytoplasm] + 0.009 tRNA(Tyr) [cytoplasm] + 0.13 capacity pm_translation [cytoplasm] + 0.26 ADP [cytoplasm] + 0.0065 capacity pm_folding [cytoplasm] + 0.0065 capacity pm_tom_translocation [cytoplasm] + 0.13 ADP [mitochondrion] + 0.13 phosphate [mitochondrion] + 0.13 H+ [mitochondrion] + 0.0065 capacity pm_tim22_translocation [cytoplasm] + macromolecule YGL080W (P53157) [mitochondrial membrane] | several | - | - | -
V_EC_PYRt2m_iso2: PYRt2m_iso2_enzyme concentration (µmol) | macromolecule YGL080W (P53157) [mitochondrial membrane] + macromolecule YHR162W (P38857) [mitochondrial membrane] + 90 fwd efficiency PYRt2m_iso2_enzyme [cytoplasm] → 0.259 compartment density for mm [mitochondrial membrane] + 0.259 compartment density for cell [cell] | several | - | MPC1 and MPC2 | -
V_EC_PYRt2m_iso1: PYRt2m_iso1_enzyme concentration (µmol) | macromolecule YGL080W (P53157) [mitochondrial membrane] + macromolecule YGR243W (P53311) [mitochondrial membrane] + 90 fwd efficiency PYRt2m_iso1_enzyme [cytoplasm] → 0.276 compartment density for mm [mitochondrial membrane] + 0.276 compartment density for cell [cell] | several | - | MPC1 and MPC3 | -
PROD_YGL084C: production reaction for YGL084C (µmol) | 0.036 Ala-tRNA(Ala) [cytoplasm] + 1.12 GTP [cytoplasm] + 3.92 H2O [cytoplasm] + 0.006 Cys-tRNA(Cys) [cytoplasm] + 0.02 Asp-tRNA(Asp) [cytoplasm] + 0.018 Glu-tRNA(Glu) [cytoplasm] + 0.045 Phe-tRNA(Phe) [cytoplasm] + 0.021 Gly-tRNA(Gly) [cytoplasm] + 0.014 His-tRNA(His) [cytoplasm] + 0.055 Ile-tRNA(Ile) [cytoplasm] + 0.028 Lys-tRNA(Lys) [cytoplasm] + 0.071 Leu-tRNA(Leu) [cytoplasm] + 0.012 Met-tRNA(Met) [cytoplasm] + 0.027 Asn-tRNA(Asn) [cytoplasm] + 0.02 Pro-tRNA(Pro) [cytoplasm] + 0.009 Gln-tRNA(Gln) [cytoplasm] + 0.029 Arg-tRNA(Arg) [cytoplasm] + 0.044 Ser-tRNA(Ser) [cytoplasm] + 0.025 Thr-tRNA(Thr) [cytoplasm] + 0.034 Val-tRNA(Val) [cytoplasm] + 0.018 Trp-tRNA(Trp) [cytoplasm] + 0.028 Tyr-tRNA(Tyr) [cytoplasm] + 2.8 ATP [cytoplasm] + 0.001 GPI anchored protein (1 short and 1 long chain FAs) [endoplasmic reticulum] + 0.002 protein N-glycosylated [cell envelope] → 0.036 tRNA(Ala) [cytoplasm] + 1.12 GDP [cytoplasm] + 3.92 phosphate [cytoplasm] + 4.48 H+ [cytoplasm] + 0.006 tRNA(Cys) [cytoplasm] + 0.02 tRNA(Asp) [cytoplasm] + 0.018 tRNA(Glu) [cytoplasm] + 0.045 tRNA(Phe) [cytoplasm] + 0.021 tRNA(Gly) [cytoplasm] + 0.014 tRNA(His) [cytoplasm] + 0.055 tRNA(Ile) [cytoplasm] + 0.028 tRNA(Lys) [cytoplasm] + 0.071 tRNA(Leu) [cytoplasm] + 0.012 tRNA(Met) [cytoplasm] + 0.027 tRNA(Asn) [cytoplasm] + 0.02 tRNA(Pro) [cytoplasm] + 0.009 tRNA(Gln) [cytoplasm] + 0.029 tRNA(Arg) [cytoplasm] + 0.044 tRNA(Ser) [cytoplasm] + 0.025 tRNA(Thr) [cytoplasm] + 0.034 tRNA(Val) [cytoplasm] + 0.018 tRNA(Trp) [cytoplasm] + 0.028 tRNA(Tyr) [cytoplasm] + 0.56 capacity pm_translation [cytoplasm] + 2.8 ADP [cytoplasm] + 0.028 capacity pm_folding [cytoplasm] + 0.003 protein [endoplasmic reticulum] + 0.56 capacity pm_secretion [cytoplasm] + macromolecule YGL084C (P53154) [cell envelope] | several | - | - | -
V_EC_GLYCt2_iso2: GLYCt2_iso2_enzyme concentration (µmol) | macromolecule YGL084C (P53154) [cell envelope] → 0.56 compartment density for ce [cell envelope] + 0.56 compartment density for cell [cell] | several | - | GUP1 | -
V_EC_GPIoacT: GPIoacT_enzyme concentration (µmol) | macromolecule YGL084C (P53154) [cell envelope] + 5.87344 fwd efficiency GPIoacT_enzyme [cytoplasm] → 0.56 compartment density for ce [cell envelope] + 0.56 compartment density for cell [cell] | several | - | GUP1 | -
PROD_YGL101W: production reaction for YGL101W (µmol) | 0.009 Ala-tRNA(Ala) + 0.43 GTP + 0.645 H2O + 0.006 Cys-tRNA(Cys) + 0.018 Asp-tRNA(Asp) + 0.019 Glu-tRNA(Glu) + 0.007 Phe-tRNA(Phe) + 0.007 Gly-tRNA(Gly) + 0.005 His-tRNA(His) + 0.018 Ile-tRNA(Ile) + 0.019 Lys-tRNA(Lys) + 0.02 Leu-tRNA(Leu) + 0.006 Met-tRNA(Met) + 0.009 Asn-tRNA(Asn) + 0.008 Pro-tRNA(Pro) + 0.009 Gln-tRNA(Gln) + 0.012 Arg-tRNA(Arg) + 0.01 Ser-tRNA(Ser) + 0.012 Thr-tRNA(Thr) + 0.009 Val-tRNA(Val) + 0.004 Trp-tRNA(Trp) + 0.008 Tyr-tRNA(Tyr) + 0.002 Mn(2+) + 0.215 ATP → 0.009 tRNA(Ala) + 0.43 GDP + 0.645 phosphate + 0.86 H+ + 0.006 tRNA(Cys) + 0.018 tRNA(Asp) + 0.019 tRNA(Glu) + 0.007 tRNA(Phe) + 0.007 tRNA(Gly) + 0.005 tRNA(His) + 0.018 tRNA(Ile) + 0.019 tRNA(Lys) + 0.02 tRNA(Leu) + 0.006 tRNA(Met) + 0.009 tRNA(Asn) + 0.008 tRNA(Pro) + 0.009 tRNA(Gln) + 0.012 tRNA(Arg) + 0.01 tRNA(Ser) + 0.012 tRNA(Thr) + 0.009 tRNA(Val) + 0.004 tRNA(Trp) + 0.008 tRNA(Tyr) + 0.215 capacity pm_translation + 0.215 ADP + 0.01075 capacity pm_folding + macromolecule YGL101W (P53144) | cytoplasm | - | - | -
V_EC_NTD8_iso2: NTD8_iso2_enzyme concentration (µmol) | macromolecule YGL101W (P53144) [cytoplasm] + 10.836 fwd efficiency NTD8_iso2_enzyme [cytoplasm] → 0.215 compartment density for c [cytoplasm] + 0.215 compartment density for cell [cell] | several | - | YGK1 | -
V_EC_NTD3_iso2: NTD3_iso2_enzyme concentration (µmol) | macromolecule YGL101W (P53144) [cytoplasm] + 5.10022 fwd efficiency NTD3_iso2_enzyme [cytoplasm] → 0.215 compartment density for c [cytoplasm] + 0.215 compartment density for cell [cell] | several | - | YGK1 | -
V_EC_NTD6_iso2: NTD6_iso2_enzyme concentration (µmol) | macromolecule YGL101W (P53144) [cytoplasm] + 10.836 fwd efficiency NTD6_iso2_enzyme [cytoplasm] → 0.215 compartment density for c [cytoplasm] + 0.215 compartment density for cell [cell] | several | - | YGK1 | -
V_EC_NTD5_iso2: NTD5_iso2_enzyme concentration (µmol) | macromolecule YGL101W (P53144) [cytoplasm] + 10.836 fwd efficiency NTD5_iso2_enzyme [cytoplasm] → 0.215 compartment density for c [cytoplasm] + 0.215 compartment density for cell [cell] | several | - | YGK1 | -
PROD_YGL103W: production reaction for YGL103W (µmol) | 0.012 Ala-tRNA(Ala) + 0.298 GTP + 0.447 H2O + 0.005 Asp-tRNA(Asp) + 0.005 Glu-tRNA(Glu) + 0.005 Phe-tRNA(Phe) + 0.018 Gly-tRNA(Gly) + 0.01 His-tRNA(His) + 0.009 Ile-tRNA(Ile) + 0.018 Lys-tRNA(Lys) + 0.009 Leu-tRNA(Leu) + 0.004 Met-tRNA(Met) + 0.003 Asn-tRNA(Asn) + 0.008 Pro-tRNA(Pro) + 0.004 Gln-tRNA(Gln) + 0.012 Arg-tRNA(Arg) + 0.005 Ser-tRNA(Ser) + 0.005 Thr-tRNA(Thr) + 0.01 Val-tRNA(Val) + 0.002 Trp-tRNA(Trp) + 0.005 Tyr-tRNA(Tyr) + 0.149 ATP → 0.012 tRNA(Ala) + 0.298 GDP + 0.447 phosphate + 0.596 H+ + 0.005 tRNA(Asp) + 0.005 tRNA(Glu) + 0.005 tRNA(Phe) + 0.018 tRNA(Gly) + 0.01 tRNA(His) + 0.009 tRNA(Ile) + 0.018 tRNA(Lys) + 0.009 tRNA(Leu) + 0.004 tRNA(Met) + 0.003 tRNA(Asn) + 0.008 tRNA(Pro) + 0.004 tRNA(Gln) + 0.012 tRNA(Arg) + 0.005 tRNA(Ser) + 0.005 tRNA(Thr) + 0.01 tRNA(Val) + 0.002 tRNA(Trp) + 0.005 tRNA(Tyr) + 0.149 capacity pm_translation + 0.149 ADP + 0.00745 capacity pm_folding + macromolecule YGL103W (P02406) | cytoplasm | - | - | -
PROD_YGL123W: production reaction for YGL123W (µmol) | 0.021 Ala-tRNA(Ala) + 0.508 GTP + 0.762 H2O + 0.001 Cys-tRNA(Cys) + 0.006 Asp-tRNA(Asp) + 0.012 Glu-tRNA(Glu) + 0.007 Phe-tRNA(Phe) + 0.028 Gly-tRNA(Gly) + 0.003 His-tRNA(His) + 0.017 Ile-tRNA(Ile) + 0.02 Lys-tRNA(Lys) + 0.021 Leu-tRNA(Leu) + 0.002 Met-tRNA(Met) + 0.01 Asn-tRNA(Asn) + 0.016 Pro-tRNA(Pro) + 0.013 Gln-tRNA(Gln) + 0.018 Arg-tRNA(Arg) + 0.012 Ser-tRNA(Ser) + 0.019 Thr-tRNA(Thr) + 0.021 Val-tRNA(Val) + 0.003 Trp-tRNA(Trp) + 0.004 Tyr-tRNA(Tyr) + 0.254 ATP → 0.021 tRNA(Ala) + 0.508 GDP + 0.762 phosphate + 1.016 H+ + 0.001 tRNA(Cys) + 0.006 tRNA(Asp) + 0.012 tRNA(Glu) + 0.007 tRNA(Phe) + 0.028 tRNA(Gly) + 0.003 tRNA(His) + 0.017 tRNA(Ile) + 0.02 tRNA(Lys) + 0.021 tRNA(Leu) + 0.002 tRNA(Met) + 0.01 tRNA(Asn) + 0.016 tRNA(Pro) + 0.013 tRNA(Gln) + 0.018 tRNA(Arg) + 0.012 tRNA(Ser) + 0.019 tRNA(Thr) + 0.021 tRNA(Val) + 0.003 tRNA(Trp) + 0.004 tRNA(Tyr) + 0.254 capacity pm_translation + 0.254 ADP + 0.0127 capacity pm_folding + macromolecule YGL123W (P25443) | cytoplasm | - | - | -
PROD_YGL125W: production reaction for YGL125W (µmol) | 0.03 Ala-tRNA(Ala) + 1.2 GTP + 1.8 H2O + 0.01 Cys-tRNA(Cys) + 0.044 Asp-tRNA(Asp) + 0.03 Glu-tRNA(Glu) + 0.023 Phe-tRNA(Phe) + 0.032 Gly-tRNA(Gly) + 0.017 His-tRNA(His) + 0.052 Ile-tRNA(Ile) + 0.035 Lys-tRNA(Lys) + 0.06 Leu-tRNA(Leu) + 0.014 Met-tRNA(Met) + 0.037 Asn-tRNA(Asn) + 0.037 Pro-tRNA(Pro) + 0.027 Gln-tRNA(Gln) + 0.022 Arg-tRNA(Arg) + 0.04 Ser-tRNA(Ser) + 0.027 Thr-tRNA(Thr) + 0.025 Val-tRNA(Val) + 0.013 Trp-tRNA(Trp) + 0.025 Tyr-tRNA(Tyr) + 0.001 FAD + 0.6 ATP → 0.03 tRNA(Ala) + 1.2 GDP + 1.8 phosphate + 2.4 H+ + 0.01 tRNA(Cys) + 0.044 tRNA(Asp) + 0.03 tRNA(Glu) + 0.023 tRNA(Phe) + 0.032 tRNA(Gly) + 0.017 tRNA(His) + 0.052 tRNA(Ile) + 0.035 tRNA(Lys) + 0.06 tRNA(Leu) + 0.014 tRNA(Met) + 0.037 tRNA(Asn) + 0.037 tRNA(Pro) + 0.027 tRNA(Gln) + 0.022 tRNA(Arg) + 0.04 tRNA(Ser) + 0.027 tRNA(Thr) + 0.025 tRNA(Val) + 0.013 tRNA(Trp) + 0.025 tRNA(Tyr) + 0.6 capacity pm_translation + 0.6 ADP + 0.03 capacity pm_folding + macromolecule YGL125W (P53128) | cytoplasm | - | - | -
V_EC_MTHFR3_iso2: MTHFR3_iso2_enzyme concentration (µmol) | macromolecule YGL125W (P53128) [cytoplasm] + macromolecule YPL023C (P46151) [cytoplasm] + 77.6946 fwd efficiency MTHFR3_iso2_enzyme [cytoplasm] → 1.257 compartment density for c [cytoplasm] + 1.257 compartment density for cell [cell] | several | - | MET13 and MET12 | -
V_EC_MTHFR3_iso1: MTHFR3_iso1_enzyme concentration (µmol) | macromolecule YGL125W (P53128) [cytoplasm] + 32.9824 fwd efficiency MTHFR3_iso1_enzyme [cytoplasm] → 0.6 compartment density for c [cytoplasm] + 0.6 compartment density for cell [cell] | several | - | MET13 | -
PROD_YGL129C: production reaction for YGL129C (µmol) | 0.022 Ala-tRNA(Ala) [cytoplasm] + 0.9 GTP [cytoplasm] + 1.8 H2O [cytoplasm] + 0.001 Cys-tRNA(Cys) [cytoplasm] + 0.021 Asp-tRNA(Asp) [cytoplasm] + 0.018 Glu-tRNA(Glu) [cytoplasm] + 0.021 Phe-tRNA(Phe) [cytoplasm] + 0.019 Gly-tRNA(Gly) [cytoplasm] + 0.009 His-tRNA(His) [cytoplasm] + 0.025 Ile-tRNA(Ile) [cytoplasm] + 0.051 Lys-tRNA(Lys) [cytoplasm] + 0.051 Leu-tRNA(Leu) [cytoplasm] + 0.009 Met-tRNA(Met) [cytoplasm] + 0.029 Asn-tRNA(Asn) [cytoplasm] + 0.021 Pro-tRNA(Pro) [cytoplasm] + 0.018 Gln-tRNA(Gln) [cytoplasm] + 0.014 Arg-tRNA(Arg) [cytoplasm] + 0.042 Ser-tRNA(Ser) [cytoplasm] + 0.029 Thr-tRNA(Thr) [cytoplasm] + 0.03 Val-tRNA(Val) [cytoplasm] + 0.002 Trp-tRNA(Trp) [cytoplasm] + 0.018 Tyr-tRNA(Tyr) [cytoplasm] + 0.9 ATP [cytoplasm] + 0.45 ATP [mitochondrion] + 0.45 H2O [mitochondrion] → 0.022 tRNA(Ala) [cytoplasm] + 0.9 GDP [cytoplasm] + 1.8 phosphate [cytoplasm] + 2.25 H+ [cytoplasm] + 0.001 tRNA(Cys) [cytoplasm] + 0.021 tRNA(Asp) [cytoplasm] + 0.018 tRNA(Glu) [cytoplasm] + 0.021 tRNA(Phe) [cytoplasm] + 0.019 tRNA(Gly) [cytoplasm] + 0.009 tRNA(His) [cytoplasm] + 0.025 tRNA(Ile) [cytoplasm] + 0.051 tRNA(Lys) [cytoplasm] + 0.051 tRNA(Leu) [cytoplasm] + 0.009 tRNA(Met) [cytoplasm] + 0.029 tRNA(Asn) [cytoplasm] + 0.021 tRNA(Pro) [cytoplasm] + 0.018 tRNA(Gln) [cytoplasm] + 0.014 tRNA(Arg) [cytoplasm] + 0.042 tRNA(Ser) [cytoplasm] + 0.029 tRNA(Thr) [cytoplasm] + 0.03 tRNA(Val) [cytoplasm] + 0.002 tRNA(Trp) [cytoplasm] + 0.018 tRNA(Tyr) [cytoplasm] + 0.45 capacity pm_translation [cytoplasm] + 0.9 ADP [cytoplasm] + 0.0225 capacity pm_folding [cytoplasm] + 0.0225 capacity pm_tom_translocation [cytoplasm] + 0.45 ADP [mitochondrion] + 0.45 phosphate [mitochondrion] + 0.45 H+ [mitochondrion] + 0.0225 capacity pm_tim23_translocation [cytoplasm] + macromolecule YGL129C (Q01163) [mitochondrion] | several | - | - | -
PROD_YGL142C: production reaction for YGL142C (µmol) | 0.029 Ala-tRNA(Ala) [cytoplasm] + 1.232 GTP [cytoplasm] + 1.848 H2O [cytoplasm] + 0.004 Cys-tRNA(Cys) [cytoplasm] + 0.026 Asp-tRNA(Asp) [cytoplasm] + 0.032 Glu-tRNA(Glu) [cytoplasm] + 0.065 Phe-tRNA(Phe) [cytoplasm] + 0.022 Gly-tRNA(Gly) [cytoplasm] + 0.017 His-tRNA(His) [cytoplasm] + 0.044 Ile-tRNA(Ile) [cytoplasm] + 0.035 Lys-tRNA(Lys) [cytoplasm] + 0.089 Leu-tRNA(Leu) [cytoplasm] + 0.01 Met-tRNA(Met) [cytoplasm] + 0.015 Asn-tRNA(Asn) [cytoplasm] + 0.033 Pro-tRNA(Pro) [cytoplasm] + 0.013 Gln-tRNA(Gln) [cytoplasm] + 0.027 Arg-tRNA(Arg) [cytoplasm] + 0.052 Ser-tRNA(Ser) [cytoplasm] + 0.028 Thr-tRNA(Thr) [cytoplasm] + 0.028 Val-tRNA(Val) [cytoplasm] + 0.015 Trp-tRNA(Trp) [cytoplasm] + 0.032 Tyr-tRNA(Tyr) [cytoplasm] + 0.616 ATP [cytoplasm] → 0.029 tRNA(Ala) [cytoplasm] + 1.232 GDP [cytoplasm] + 1.848 phosphate [cytoplasm] + 2.464 H+ [cytoplasm] + 0.004 tRNA(Cys) [cytoplasm] + 0.026 tRNA(Asp) [cytoplasm] + 0.032 tRNA(Glu) [cytoplasm] + 0.065 tRNA(Phe) [cytoplasm] + 0.022 tRNA(Gly) [cytoplasm] + 0.017 tRNA(His) [cytoplasm] + 0.044 tRNA(Ile) [cytoplasm] + 0.035 tRNA(Lys) [cytoplasm] + 0.089 tRNA(Leu) [cytoplasm] + 0.01 tRNA(Met) [cytoplasm] + 0.015 tRNA(Asn) [cytoplasm] + 0.033 tRNA(Pro) [cytoplasm] + 0.013 tRNA(Gln) [cytoplasm] + 0.027 tRNA(Arg) [cytoplasm] + 0.052 tRNA(Ser) [cytoplasm] + 0.028 tRNA(Thr) [cytoplasm] + 0.028 tRNA(Val) [cytoplasm] + 0.015 tRNA(Trp) [cytoplasm] + 0.032 tRNA(Tyr) [cytoplasm] + 0.616 capacity pm_translation [cytoplasm] + 0.616 ADP [cytoplasm] + 0.0308 capacity pm_folding [cytoplasm] + macromolecule YGL142C (P30777) [endoplasmic reticulum] | several | - | - | -
V_EC_r_0522: r_0522_enzyme concentration (µmol) | macromolecule YGL142C (P30777) [endoplasmic reticulum] + 25.65 fwd efficiency r_0522_enzyme [cytoplasm] → 0.616 compartment density for er [endoplasmic reticulum] + 0.616 compartment density for cell [cell] | several | - | GPI10 | -
PROD_YGL148W: production reaction for YGL148W (µmol) | 0.028 Ala-tRNA(Ala) + 0.752 GTP + 1.128 H2O + 0.005 Cys-tRNA(Cys) + 0.02 Asp-tRNA(Asp) + 0.025 Glu-tRNA(Glu) + 0.017 Phe-tRNA(Phe) + 0.036 Gly-tRNA(Gly) + 0.008 His-tRNA(His) + 0.024 Ile-tRNA(Ile) + 0.024 Lys-tRNA(Lys) + 0.02 Leu-tRNA(Leu) + 0.011 Met-tRNA(Met) + 0.013 Asn-tRNA(Asn) + 0.021 Pro-tRNA(Pro) + 0.013 Gln-tRNA(Gln) + 0.022 Arg-tRNA(Arg) + 0.031 Ser-tRNA(Ser) + 0.024 Thr-tRNA(Thr) + 0.026 Val-tRNA(Val) + 0.008 Tyr-tRNA(Tyr) + 0.376 ATP → 0.028 tRNA(Ala) + 0.752 GDP + 1.128 phosphate + 1.504 H+ + 0.005 tRNA(Cys) + 0.02 tRNA(Asp) + 0.025 tRNA(Glu) + 0.017 tRNA(Phe) + 0.036 tRNA(Gly) + 0.008 tRNA(His) + 0.024 tRNA(Ile) + 0.024 tRNA(Lys) + 0.02 tRNA(Leu) + 0.011 tRNA(Met) + 0.013 tRNA(Asn) + 0.021 tRNA(Pro) + 0.013 tRNA(Gln) + 0.022 tRNA(Arg) + 0.031 tRNA(Ser) + 0.024 tRNA(Thr) + 0.026 tRNA(Val) + 0.008 tRNA(Tyr) + 0.376 capacity pm_translation + 0.376 ADP + 0.0188 capacity pm_folding + macromolecule YGL148W (P28777) | cytoplasm | - | - | -
V_EC_CHORS: CHORS_enzyme concentration (µmol) | macromolecule YGL148W (P28777) [cytoplasm] + 86.0622 fwd efficiency CHORS_enzyme [cytoplasm] → 0.376 compartment density for c [cytoplasm] + 0.376 compartment density for cell [cell] | several | - | ARO2 | -